One subsystem of 1352.8996 (emmamglass/PATHGENN), a genome-scale metabolic model of Enterococcus faecium: 18 reactions and 19 genes.
The model file names no subsystems; reactions are grouped by the subsystem or pathway that their identifiers have in BiGG, VMH, KEGG or MetaCyc, so a group may be only a fragment of its pathway.
The model names genes by KEGG entries, such as efc:EFAU004_02476. These are probably homologs, not this organism's own genes.

- ATP + NAD ⇌ NADP + ADP + H+ in the cytosol. Rxnbwi-19.X (EC 2.7.1.23), encoded by efc:EFAU004_02476.
- Maleate + NH3 ⇌ Maleamate + H2O in the cytosol. Maleamate Amidohydrolase (EC 3.5.1.107), encoded by scya:EJ357_22515.
- H2O + NAD → AMP + 2 H+ + Nicotinamide ribonucleotide in the cytosol. NAD diphosphatase (EC 3.6.1.22, 3.6.1.9), encoded by cser:CCO03_11330.
- Nicotinamide ribonucleotide + H2O ⇌ Nicotinate ribonucleotide + NH3 in the cytosol. Nicotinamide-D-ribonucleotide amidohydrolase (EC 3.5.1.42), encoded by efc:EFAU004_02643.
- PPi + Nicotinate ribonucleotide ⇌ PRPP + Niacin in the cytosol. Nicotinate Phosphoribosyltransferase (EC 2.4.2.11), encoded by aaxa:NCTC10138_01451 or efc:EFAU004_02353.
- Nicotinate D-ribonucleoside + Phosphate ⇌ Niacin + H+ + Ribose 1-phosphate in the cytosol. Nicotinate D-ribonucleoside:orthophosphate ribosyltransferase (EC 2.4.2.1), encoded by efc:EFAU004_00085 or efc:EFAU004_00086.
- H2O + Nicotinamide ⇌ NH3 + Niacin in the cytosol. Nicotinamidase (EC 3.5.1.19, 3.5.1.4), encoded by afg:AFULGI_00024210 or carc:NY10_1468 or tep:TepRe1_1603.
- N-Ribosylnicotinamide + Phosphate ⇌ Nicotinamide + H+ + Ribose 1-phosphate in the cytosol. N-Ribosylnicotinamide:orthophosphate ribosyltransferase (EC 2.4.2.1), encoded by efc:EFAU004_00085 or efc:EFAU004_00086.
- ATP + Nicotinate ribonucleotide → PPi + Deamido-NAD in the cytosol. Atp:Nicotinamide-Nucleotide Adenylyltransferase, Nucleus (EC 2.7.7.1, 2.7.7.18), encoded by mul:MUL_3692 or clt:CM240_1495 or smf:Smon_0517 or efc:EFAU004_01311.
- Deamido-NAD + ATP + NH3 → NAD + PPi + AMP + 2 H+ in the cytosol. Nad(+) Synthetase (EC 6.3.1.5, 6.3.5.1), encoded by efc:EFAU004_02352.
- H2O + Deamido-NAD ⇌ AMP + 2 H+ + Nicotinate ribonucleotide in the cytosol. Deamino-NAD+ nucleotidohydrolase (EC 3.6.1.22, 3.6.1.9), encoded by cser:CCO03_11330.
- H2O + Nicotinate ribonucleotide → Phosphate + Nicotinate D-ribonucleoside in the cytosol. Nicotinate D-ribonucleotide phosphohydrolase (EC 3.1.3.5), encoded by pste:PSTEL_07250 or bmet:BMMGA3_14325.
- CO2 + PPi + Nicotinate ribonucleotide → H+ + PRPP + Quinolinate in the cytosol. Nicotinate-Nucleotide:Pyrophosphate Phosphoribosyltransferase (Carboxylating) (EC 2.4.2.19), no gene assigned.
- Quinolinate + 2 H2O + Phosphate + H+ → Iminoaspartate + Glycerone-phosphate in the cytosol. Glycerone Phosphate:Iminosuccinate Alkyltransferase (Cyclizing) (EC 2.5.1.72), no gene assigned.
- ATP + Nicotinamide ribonucleotide ⇌ NAD + PPi in the cytosol. Atp:Nicotinamide-Nucleotide Adenylyltransferase, Nucleus (EC 2.7.7.1, 2.7.7.18), encoded by mul:MUL_3692 or clt:CM240_1495 or smf:Smon_0517 or efc:EFAU004_01311.
- H2O + Nicotinamide ribonucleotide ⇌ Phosphate + N-Ribosylnicotinamide in the cytosol. Nicotinamide ribonucleotide phosphohydrolase (EC 3.1.3.5), encoded by pste:PSTEL_07250 or bmet:BMMGA3_14325.
- ATP + N-Ribosylnicotinamide ⇌ ADP + H+ + Nicotinamide ribonucleotide in the cytosol. ATP:N-ribosylnicotinamide 5'-phosphotransferase (EC 2.7.1.22), encoded by smf:Smon_0517.
- H2O + N-Ribosylnicotinamide → H+ + Nicotinamide + beta-D-Ribofuranose in the cytosol. N-ribosylnicotinamide ribohydrolase (EC 3.2.2.-, 3.2.2.1), encoded by efu:HMPREF0351_12060.

Genes: efc:EFAU004_02643, efc:EFAU004_00085, efc:EFAU004_00086, efc:EFAU004_02352, aaxa:NCTC10138_01451, efc:EFAU004_02353, afg:AFULGI_00024210, carc:NY10_1468, tep:TepRe1_1603, efc:EFAU004_02476, scya:EJ357_22515, mul:MUL_3692, clt:CM240_1495, smf:Smon_0517, efc:EFAU004_01311, pste:PSTEL_07250, bmet:BMMGA3_14325, efu:HMPREF0351_12060, cser:CCO03_11330

Subsystem: Nicotinate and nicotinamide metabolism